R GROUP SYNTHESIS in an organism or community that the file does not name
Subsystem of Reduced_model_CF_WT_P6_Bio142 (LewisLabUCSD/iCHO3K), a genome-scale metabolic model of an organism or community that the file does not name. It holds 4 reactions.

reaction | equation | compartment | EC | gene rule | PMID
R group artificial flux | tetradecanoyl-coa (n-c14:0coa) [cytosol] → 0.125 coenzyme a [mitochondrion] + 0.875 R group 1 Coenzyme A [cytosol] | several | - | - | -
R group artificial flux | 0.375 coenzyme a [mitochondrion] + 2 proton [mitochondrion] + 2 nicotinamide adenine dinucleotide phosphate - reduced [mitochondrion] + 3 flavin adenine dinucleotide reduced [mitochondrion] + clupanodonyl coa [cytosol] → 2 nicotinamide adenine dinucleotide phosphate [mitochondrion] + 3 flavin adenine dinucleotide oxidized [mitochondrion] + 1.375 r group 2 coenzyme a [cytosol] | several | - | - | -
R group to palmitate conversion | rtotal3coa c ⇌ palmitoyl-coa (n-c16:0coa) | cytosol | - | - | -
R group to palmitate conversion | rtotal3coa c ⇌ palmitoyl-coa (n-c16:0coa) | mitochondrion | - | - | -